One subsystem of MegaModel for ASV00120 from 4 GCFs (ModelSEED/ProjectNotebooks), a genome-scale metabolic model of an organism or community that the file does not name: 5 reactions and 9 genes.
The model file names no subsystems; reactions are grouped by the subsystem or pathway that their identifiers have in BiGG, VMH, KEGG or MetaCyc, so a group may be only a fragment of its pathway.

1. Alanine Racemase, EC 5.1.1.1
   L-alanine ⇌ D-alanine  (cytosol)
   Genes: HMPREF1025_RS00460

2. D-alanine--D-alanine ligase (EC 6.3.2.4)
   2 D-alanine + ATP → D-Alanyl-D-alanine + ADP + H+ + phosphate  (cytosol)

3. Asparagine Synthase (Glutamine-Hydrolysing), EC 6.3.5.4
   L-aspartate + ATP + L-glutamine + H2O → L-asparagine + AMP + L-glutamate + H+ + Diphosphate  (cytosol)
   Genes: HMPREF1025_RS11925 or HMPREF1025_RS07585 or HMPREF1025_RS02705

4. Aspartate Transaminase, EC 2.6.1.1
   2-Oxoglutarate + L-aspartate ⇌ Oxaloacetate + L-glutamate  (cytosol)
   Genes: HMPREF1025_RS06200 or HMPREF1025_RS00505 or HMPREF1025_RS00930 or HMPREF1025_RS10220

5. asparagine synthetase, EC 6.3.1.1
   L-aspartate + ATP + Ammonium → AMP + L-asparagine + H+ + Diphosphate  (cytosol)
   Genes: HMPREF1025_RS03535

Subsystem: Alanine and Aspartate Metabolism